Path2Models BMID000000140533: beta-Alanine metabolism
Organism: Pyrococcus sp. (strain NA2)
3 reactions and 5 genes.
The model assigns no subsystems; reactions are grouped by the KEGG pathway of their KEGG reaction, so a group may be only a fragment of its pathway. Arrows are two-way because the pipeline did not curate directions.

1. S-adenosylmethioninamine:spermidine 3-aminopropyltransferase (MNXR4895_i), EC 2.5.1.16, 2.5.1.22
   H(+) + 5'-S-methyl-5'-thioadenosine + spermine(4+) <-> spermidine(3+) + S-adenosylmethioninaminium  (intracellular)
   Genes: speE [PNA2_0727]
   KEGG R02869

2. beta-alanine:2-oxoglutarate aminotransferase (MNXR32735_i), EC 2.6.1.19, 2.6.1.55
   3-oxopropanoate + L-glutamate <-> beta-alanine zwitterion + 2-oxoglutarate  (intracellular)
   Genes: PNA2_RS00065 [PNA2_0013] or PNA2_RS00445 [PNA2_0086] or PNA2_RS03385 [PNA2_0667] or PNA2_RS07210 [PNA2_1421]
   KEGG R00908

3. L-Alanine:3-oxopropanoate aminotransferase (MNXR738_i), EC 2.6.1.18
   3-oxopropanoate + L-alanine zwitterion <-> beta-alanine zwitterion + pyruvate  (intracellular)
   Genes: PNA2_RS00065 [PNA2_0013] or PNA2_RS00445 [PNA2_0086] or PNA2_RS03385 [PNA2_0667] or PNA2_RS07210 [PNA2_1421]
   KEGG R00907